One subsystem of Gut microbiome atlas model msp_0229, a genome-scale metabolic model of Prevotella sp. 885 (metagenomic species pangenome msp_0229): 3 reactions.
The model file names no subsystems; reactions are grouped by the subsystem or pathway that their identifiers have in BiGG, VMH, KEGG or MetaCyc, so a group may be only a fragment of its pathway.

1. Biotin:CoA ligase (AMP-forming), EC 6.2.1.11, 6.3.4.9, 6.3.4.10, 6.3.4.11, 6.3.4.15
   PPi + Biotinyl-5-AMP → ATP + H+ + BIOT  (cytosol)

2. 6-Carboxyhexanoyl-CoA:L-alanine C-carboxyhexanoyltransferase, EC 2.3.1.47
   L-Alanine + H+ + Pimeloyl-CoA → CoA + CO2 + 8-Amino-7-oxononanoate  (cytosol)

3. Biotinyl-5'-AMP:apo-[carboxylase] ligase (AMP-forming), EC 6.3.4.9, 6.3.4.10, 6.3.4.11, 6.3.4.15
   Biotinyl-5-AMP + Apo-[carboxylase] → AMP + Holo-[carboxylase]  (cytosol)

Subsystem: Biotin metabolism